P3_H11 (Mvgnu/glyclact): Oxidative Phosphorylation
Organism: an organism or community that the file does not name
12 reactions and 11 genes.
The model file names no subsystems; reactions are grouped by the subsystem or pathway that their identifiers have in BiGG, VMH, KEGG or MetaCyc, so a group may be only a fragment of its pathway.

1. ATP synthase (four protons for one ATP) (periplasm), EC 3.6.3.14
   ADP [cytosol] + 4 H+ [periplasm] + Phosphate [cytosol] <=> ATP [cytosol] + H2O [cytosol] + 3 H+ [cytosol]

2. Calcium transport via ABC system, EC 3.6.3.8
   ATP [cytosol] + Calcium [extracellular space] + H2O [cytosol] => ADP [cytosol] + Calcium [cytosol] + H+ [cytosol] + Phosphate [cytosol]
   Genes: FBBCLEJG_01274 or FBBCLEJG_02074

3. Cytochrome oxidase bo3 (ubiquinol-8: 4 protons) (periplasm)
   4 H+ [cytosol] + 0.5 O2 [cytosol] + Ubiquinol-8 [cytosol] => H2O [cytosol] + 4 H+ [periplasm] + Ubiquinone-8 [cytosol]

4. D-lactate dehydrogenase
   D-Lactate + Ubiquinone-8 => Pyruvate + Ubiquinol-8  (cytosol)
   Genes: FBBCLEJG_02551

5. L-Lactate dehydrogenase (ubiquinone), EC 1.1.2.3
   L-Lactate + Ubiquinone-8 => Pyruvate + Ubiquinol-8  (cytosol)
   Genes: FBBCLEJG_00905 and FBBCLEJG_00906 and FBBCLEJG_00907

6. NADPH Quinone Reductase (Ubiquinone-8)
   H+ + NADPH + Ubiquinone-8 => NADP+ + Ubiquinol-8  (cytosol)
   Genes: FBBCLEJG_00305

7. Thioredoxin reductase (NADPH), EC 1.6.4.5, 1.8.1.9
   H+ + NADPH + Oxidized thioredoxin => NADP+ + Reduced thioredoxin  (cytosol)
   Genes: FBBCLEJG_00814 or FBBCLEJG_00817 or FBBCLEJG_01658 or FBBCLEJG_01695

8. Crotonobetainyl-CoA: carnitine CoA transferase, EC 2.8.3.21
   L-Carnitine + Crotonobetainyl-CoA <=> L-Carnitinyl-CoA + Crotonobetaine  (cytosol)

9. Carnityl-CoA dehydratse, EC 4.2.1.149
   L-Carnitinyl-CoA <=> Crotonobetainyl-CoA + H2O  (cytosol)

10. L-Lactate dehydrogenase (menaquinone), EC 1.1.2.3
   L-Lactate + Menaquinone 8 => Menaquinol 8 + Pyruvate  (cytosol)
   Genes: FBBCLEJG_00905 and FBBCLEJG_00906 and FBBCLEJG_00907

11. Quinol monooxygenase (menaquinol 8)
   Menaquinol 8 + 2 O2 => 2 H+ + Menaquinone 8 + 2 Superoxide anion  (cytosol)

12. Tetrathionate Dehydrogenase menaquinone 8  periplasm
   Menaquinol 8 [cytosol] + Tetrathionate [periplasm] => 2 H+ [periplasm] + Menaquinone 8 [cytosol] + 2 Thiosulfate [periplasm]